SRR22360841_bin.2 (ParkinsonLab/Chicken_microbiome): L-glutamate degradation II
Organism: an organism or community that the file does not name
7 reactions and 1 gene.

1. L-Aspartate:2-oxoglutarate aminotransferase, EC 2.6.1.1
   2-Oxoglutarate + L-Aspartate <-> Oxaloacetate + L-Glutamate  (cytosol)
   Genes: k141_21096_18_917

2. L-Phenylalanine:2-oxoglutarate aminotransferase, EC 2.6.1.1, 2.6.1.57, 2.6.1.27
   2-Oxoglutarate + L-Phenylalanine <-> L-Glutamate + Phenylpyruvate  (cytosol)
   Genes: k141_21096_18_917

3. L-Tyrosine:2-oxoglutarate aminotransferase, EC 2.6.1.1
   2-Oxoglutarate + L-Tyrosine <-> L-Glutamate + p-hydroxyphenylpyruvate  (cytosol)
   Genes: k141_21096_18_917

4. L-Cysteine:2-oxoglutarate aminotransferase, EC 2.6.1.1
   2-Oxoglutarate + L-Cysteine <-> L-Glutamate + Mercaptopyruvate  (cytosol)
   Genes: k141_21096_18_917

5. L-Cysteate:2-oxoglutarate aminotransferase, EC 2.6.1.1
   2-Oxoglutarate + L-Cysteate <-> L-Glutamate + 3-Sulfopyruvate  (cytosol)
   Genes: k141_21096_18_917

6. 3-Sulfino-L-alanine:2-oxoglutarate aminotransferase, EC 2.6.1.1
   2-Oxoglutarate + 3-Sulfinoalanine <-> L-Glutamate + 3-Sulfinopyruvate  (cytosol)
   Genes: k141_21096_18_917

7. L-erythro-4-Hydroxyglutamate:2-oxoglutarate aminotransferase, EC 2.6.1.1
   2-Oxoglutarate + (2S,4R)-2-amino-4-hydroxypentanedioate <-> L-Glutamate + (2R)-2-hydroxy-4-oxopentanedioate  (cytosol)
   Genes: k141_21096_18_917